BiGGr 562_13747: Transport, Outer Membrane
Organism: Escherichia coli (genome 562.13747)
39 reactions and 21 genes.
The model file names no subsystems; reactions are grouped by the subsystem or pathway that their identifiers have in BiGG, VMH, KEGG or MetaCyc, so a group may be only a fragment of its pathway.

1. Guanine transport via diffusion (extracellular to periplasm)
   guanine [extracellular space] <=> guanine [periplasm]
   Genes: DBMFNDLI_00431

2. inosine transport via diffusion (extracellular to periplasm)
   inosine [extracellular space] <=> inosine [periplasm]
   Genes: DBMFNDLI_00431

3. maltoseMaltotriose transport via diffusion (extracellular to periplasm) irreversible
   maltose [extracellular space] => maltose [periplasm]
   Genes: DBMFNDLI_01250

4. deoxyuridine transport via diffusion (extracellular to periplasm)
   2'-deoxyuridine [extracellular space] <=> 2'-deoxyuridine [periplasm]
   Genes: DBMFNDLI_00431

5. aerobactin secretion (to extracellular)
   aerobactinate(3-) [periplasm] + hydron [periplasm] => aerobactinate(3-) [extracellular space] + hydron [cytosol]

6. uridine transport via diffusion (extracellular to periplasm)
   uridine [extracellular space] <=> uridine [periplasm]
   Genes: DBMFNDLI_00431

7. protoheme transport irreversible out via diffusion (periplasm to extracellular)
   ferroheme b(2-) [periplasm] => ferroheme b(2-) [extracellular space]

8. Fatty acid (dodecanoate) transport via facilitated irreversible diffusion (extracellular to periplasm)
   dodecanoate [extracellular space] => dodecanoate [periplasm]
   Genes: DBMFNDLI_03762

9. Tetradecanoate transport via facilitated irreversible diffusion (extracellular to periplasm)
   tetradecanoate [extracellular space] => tetradecanoate [periplasm]
   Genes: DBMFNDLI_03762

10. Hexadecanoate transport via facilitated irreversible diffusion (extracellular to periplasm)
   hexadecanoate [extracellular space] => hexadecanoate [periplasm]
   Genes: DBMFNDLI_03762

11. Octadecanoate transport via facilitated irreversible diffusion (extracellular to periplasm)
   octadecanoate [extracellular space] => octadecanoate [periplasm]
   Genes: DBMFNDLI_03762

12. Octadecenoate (n-C18:1) transport via facilitated irreversible diffusion (extracellular to periplasm)
   oleate [extracellular space] => oleate [periplasm]
   Genes: DBMFNDLI_03762

13. adenosine transport via diffusion (extracellular to periplasm)
   adenosine [extracellular space] <=> adenosine [periplasm]
   Genes: DBMFNDLI_00431

14. deoxyadenosine transport via diffusion (extracellular to periplasm)
   2'-deoxyadenosine [extracellular space] <=> 2'-deoxyadenosine [periplasm]
   Genes: DBMFNDLI_00431

15. deoxycytidine transport via diffusion (extracellular to periplasm)
   2'-deoxycytidine [extracellular space] <=> 2'-deoxycytidine [periplasm]
   Genes: DBMFNDLI_00431

16. N-acetylneuraminate transport via diffusion (extracellular to periplasm)
   N-acetyl-beta-neuraminate [extracellular space] <=> N-acetyl-beta-neuraminate [periplasm]
   Genes: DBMFNDLI_00908 or DBMFNDLI_04391 or DBMFNDLI_03878

17. copper transport out via proton antiport
   copper(1+) [cytosol] + hydron [extracellular space] => copper(1+) [extracellular space] + hydron [cytosol]
   Genes: DBMFNDLI_00236 and DBMFNDLI_00234 and DBMFNDLI_00235 and DBMFNDLI_00233

18. Tetradecenoate transport via facilitated irreversible diffusion (extracellular to periplasm)
   myristoleate [extracellular space] => myristoleate [periplasm]
   Genes: DBMFNDLI_03762

19. Hexadecenoate transport via facilitated irreversible diffusion (extracellular to periplasm)
   palmitoleate [extracellular space] => palmitoleate [periplasm]
   Genes: DBMFNDLI_03762

20. myo-inositol phosphate transport via diffusion (extracellular to periplasm)
   myo-inositol hexakisphosphate(12-) [extracellular space] => myo-inositol hexakisphosphate(12-) [periplasm]

21. Chloramphenicol transport via TolC system
   chloramphenicol [periplasm] + hydron [periplasm] => chloramphenicol [extracellular space] + hydron [cytosol]
   Genes: (DBMFNDLI_00377 and DBMFNDLI_02307 and DBMFNDLI_03580) or (DBMFNDLI_00377 and DBMFNDLI_02307 and DBMFNDLI_00378)

22. Minocycline transport via TolC system
   hydron [periplasm] + minocycline zwitterion [periplasm] => hydron [cytosol] + minocycline zwitterion [extracellular space]
   Genes: (DBMFNDLI_00377 and DBMFNDLI_02307 and DBMFNDLI_03580) or (DBMFNDLI_00377 and DBMFNDLI_02307 and DBMFNDLI_00378)

23. Doxorubicin transport via TolC system
   doxorubicin [periplasm] + hydron [periplasm] => doxorubicin [extracellular space] + hydron [cytosol]
   Genes: (DBMFNDLI_00377 and DBMFNDLI_02307 and DBMFNDLI_00378) or (DBMFNDLI_00377 and DBMFNDLI_02307 and DBMFNDLI_03580)

24. Tetracycline transport via TolC system
   hydron [periplasm] + tetracycline zwitterion [periplasm] => hydron [cytosol] + tetracycline zwitterion [extracellular space]
   Genes: (DBMFNDLI_00377 and DBMFNDLI_02307 and DBMFNDLI_03580) or (DBMFNDLI_00377 and DBMFNDLI_02307 and DBMFNDLI_00378)

25. Methane Transport(extracellular via diffusion)
   methane [extracellular space] <=> methane [periplasm]

26. 2,3-dihydroxypropane 1-sulfonate transport via diffusion
   3-sulfopropanediol(1-) [extracellular space] <=> 3-sulfopropanediol(1-) [periplasm]
   Genes: DBMFNDLI_01428

27. 2-Deoxy-D-glucose transport via diffusion (extracellular)
   2-deoxy-D-glucopyranose [extracellular space] <=> 2-deoxy-D-glucopyranose [periplasm]
   Genes: DBMFNDLI_05025 or DBMFNDLI_00555 or DBMFNDLI_03878 or DBMFNDLI_04391

28. sulphoquinovose transport via diffusion
   6-sulfo-alpha-D-quinovose(1-) [extracellular space] <=> 6-sulfo-alpha-D-quinovose(1-) [periplasm]
   Genes: DBMFNDLI_01428

29. Cob(1)alamin transport via ton system (extermal)
   cob(I)alamin(1-) [extracellular space] + hydron [periplasm] => cob(I)alamin(1-) [periplasm] + hydron [cytosol]
   Genes: DBMFNDLI_04853 and DBMFNDLI_02333 and DBMFNDLI_02332 and DBMFNDLI_01324

30. Cobinamide transport via ton system (extermal)
   cobinamide [extracellular space] + hydron [periplasm] => cobinamide [periplasm] + hydron [cytosol]
   Genes: DBMFNDLI_04853 and DBMFNDLI_02333 and DBMFNDLI_02332 and DBMFNDLI_01324

31. Ai2 transport, outer membrane
   (2R,4S)-2-methyltetrahydrofuran-2,3,3,4-tetrol [extracellular space] <=> (2R,4S)-2-methyltetrahydrofuran-2,3,3,4-tetrol [periplasm]
   Genes: DBMFNDLI_03878 or DBMFNDLI_04391 or DBMFNDLI_00555 or DBMFNDLI_05025

32. cesium transport via diffusion
   caesium(1+) [extracellular space] <=> caesium(1+) [periplasm]
   Genes: DBMFNDLI_04391 or DBMFNDLI_03878 or DBMFNDLI_00555 or DBMFNDLI_05025

33. Adenosylcobalimin transport via ton system (extermal)
   cobamamide [extracellular space] + hydron [periplasm] => cobamamide [periplasm] + hydron [cytosol]
   Genes: DBMFNDLI_04853 and DBMFNDLI_02333 and DBMFNDLI_02332 and DBMFNDLI_01324

34. methylphosphonic acid transport via diffusion (extracellular to periplasm)
   methylphosphonate(1-) [extracellular space] <=> methylphosphonate(1-) [periplasm]
   Genes: DBMFNDLI_04391 or DBMFNDLI_00555 or DBMFNDLI_03878 or DBMFNDLI_05025

35. p-aminobenzoyl glutamate transport via diffusion (extracellular to periplasm)
   N-(4-aminobenzoyl)-L-glutamate [extracellular space] <=> N-(4-aminobenzoyl)-L-glutamate [periplasm]
   Genes: DBMFNDLI_00555 or DBMFNDLI_05025 or DBMFNDLI_03878 or DBMFNDLI_04391

36. Novobiocin transport via TolC system
   hydron [periplasm] + novobiocin [periplasm] => hydron [cytosol] + novobiocin [extracellular space]
   Genes: (DBMFNDLI_00377 and DBMFNDLI_02307 and DBMFNDLI_03580) or (DBMFNDLI_00377 and DBMFNDLI_02307 and DBMFNDLI_00378)

37. Novobiocin transport via diffusion (extracellular to periplasm)
   novobiocin [extracellular space] <=> novobiocin [periplasm]
   Genes: none (spontaneous)

38. Rifampin transport via TolC system
   hydron [periplasm] + rifampicin [periplasm] => hydron [cytosol] + rifampicin [extracellular space]
   Genes: (DBMFNDLI_00377 and DBMFNDLI_02307 and DBMFNDLI_00378) or (DBMFNDLI_00377 and DBMFNDLI_02307 and DBMFNDLI_03580)

39. Rifampin transport via diffusion (extracellular to periplasm)
   rifampicin [extracellular space] <=> rifampicin [periplasm]
   Genes: none (spontaneous)